AGORA2 Klebsiella pneumoniae UHKPC48: Biotin metabolism
Organism: Klebsiella pneumoniae UHKPC48
19 reactions and 17 genes.
Reactions are grouped by the subsystem they have in other AGORA2 strains.

- L-alanine + H+ + Pimeloyl-CoA <=> 8-Amino-7-oxononanoate + CO2 + CoA in the cytoplasm. 8-amino-7-oxononanoate synthase (EC 2.3.1.47), no gene assigned.
- 8-Amino-7-oxononanoate + S-Adenosyl-L-methionine <=> S-Adenosyl-4-methylthio-2-oxobutanoate + 7,8-Diaminononanoate in the cytoplasm. adenosylmethionine-8-amino-7-oxononanoate transaminase (EC 2.6.1.62), encoded by 1284801.3.1288.peg or 1284801.3.3130.peg.
- ATP + CO2 + 7,8-Diaminononanoate => ADP + Dethiobiotin + 3 H+ + phosphate in the cytoplasm. dethiobiotin synthase (EC 6.3.3.3), encoded by 1284801.3.3126.peg or 1284801.3.3162.peg.
- S-Adenosyl-L-methionine + Dethiobiotin + Sulfur => Biotin + 5-Deoxyadenosine + H+ + L-methionine in the cytoplasm. Biotin synthase (EC 2.8.1.6), encoded by 1284801.3.3129.peg.
- Biotin amide + H2O <=> Biotin + Ammonium in the cytoplasm. Biotin-amide amidohydrolase, encoded by HK51_RS24255 or WP_002883011.1 or HK51_RS18330.
- d-biotin d-sulfoxide + H+ + NADH => Biotin + H2O + NAD+ in the cytoplasm. Biotin sulfoxide reductase (EC 1.-.-.-), encoded by HK51_RS01045 or WP_004151652.1 or HK51_RS10700 or WP_004152428.1.
- d-biotin d-sulfoxide + H+ + NADPH => Biotin + H2O + NADP+ in the cytoplasm. Biotin sulfoxide reductase (EC 1.-.-.-), encoded by WP_004152428.1 or HK51_RS10700 or HK51_RS01045 or WP_004151652.1.
- Holocarboxylase (biotin covalent bound to Lys residue of apoC) + ATP + Bicarbonate => ADP + Carboxybiotin-carboxyl-carrier protein + H+ + phosphate in the cytoplasm. biotin-carboxyl-carrier-protein:carbon-dioxide ligase (ADP-forming), encoded by (HK51_RS19700 and HK51_RS20975 and HK51_RS20980 and unknown gene) or WP_004143002.1.
- Biocytin + H2O => Biotin + L-lysine in the cytoplasm. Biotinidase (Biotin) (EC 3.5.1.12), encoded by HK51_RS18330 or HK51_RS24255 or WP_002883011.1.
- S-Adenosyl-L-methionine + Malonyl-CoA => S-Adenosyl-L-homocysteine + Malonyl-CoA methyl ester in the cytoplasm. Malonyl-CoA methyltransferase BioC (EC 2.1.1.197), no gene assigned.
- H+ + Malonyl-[acyl-carrier protein] + Malonyl-CoA methyl ester => 3-ketoglutaryl-ACP methyl ester + CO2 + CoA in the cytoplasm. Malonyl-CoA condensation catalyzed by FabH, no gene assigned.
- 3-ketoglutaryl-ACP methyl ester + H+ + NADPH => 3-hydroxyglutaryl-ACP methyl ester + NADP+ in the cytoplasm. 3-ketoacyl-ACP-reductase (FabG), no gene assigned.
- 3-hydroxyglutaryl-ACP methyl ester => Enoylglutaryl-ACP methyl ester + H2O in the cytoplasm. 3-hydroxyacyl-ACP-dehydratase (FabZ), no gene assigned.
- Enoylglutaryl-ACP methyl ester + H+ + NADPH => Glutaryl-ACP methyl ester + NADP+ in the cytoplasm. Enoyl-ACP-reductase (FabI), no gene assigned.
- Glutaryl-ACP methyl ester + H+ + Malonyl-[acyl-carrier protein] => 3-ketopimeloyl-ACP methyl ester + acyl carrier protein + CO2 in the cytoplasm. Glutaryl-ACP condensation catalyzed by FabB or FabF, no gene assigned.
- 3-ketopimeloyl-ACP methyl ester + H+ + NADPH => 3-hydroxypimeloyl-ACP methyl ester + NADP+ in the cytoplasm. 3-ketoacyl-ACP-reductase (FabG), no gene assigned.
- 3-hydroxypimeloyl-ACP methyl ester => Enoylpimeloyl-ACP methyl ester + H2O in the cytoplasm. 3-hydroxyacyl-ACP-dehydratase (FabZ), no gene assigned.
- Enoylpimeloyl-ACP methyl ester + H+ + NADPH => NADP+ + Pimeloyl-ACP methyl ester in the cytoplasm. Enoyl-ACP-reductase (FabI), no gene assigned.
- H2O + Pimeloyl-ACP methyl ester => H+ + methanol + Pimeloyl-ACP in the cytoplasm. Cleavage of ester from pimeloyl-ACP methyl ester (BioH) (EC 3.1.1.85), encoded by 1284801.3.1035_4.peg.